Path2Models BMID000000140989: Carbon fixation pathways in prokaryotes
Organism: Salmonella bongori (strain ATCC 43975 / DSM 13772 / NCTC 12419)
28 reactions and 69 genes.
The model assigns no subsystems; reactions are grouped by the KEGG pathway of their KEGG reaction, so a group may be only a fragment of its pathway. Arrows are two-way because the pipeline did not curate directions.

1. Succinate:CoA ligase (ADP-forming) (MNXR4958_i), EC 6.2.1.4, 6.2.1.5
   ADP + phosphate + succinyl-CoA(5-) ⇌ CoA + succinate(2-) + ATP  (intracellular)
   Genes: sucC [SBG_0632] or sucD [SBG_0633]

2. Succinate:(acceptor) oxidoreductase (MNXR55430_i), EC 1.3.5.1, 1.3.99.1
   H(+) + succinate(2-) + FAD ⇌ H(+) + FADH2 + fumarate(2-)  (intracellular)
   Genes: sdhC [SBG_0626] or sdhD [SBG_0627] or sdhA [SBG_0628] or sdhB [SBG_0629] or frdD [SBG_3789] or frdC [SBG_3790] or frdB [SBG_3791] or frdA [SBG_3792]

3. (S)-malate hydro-lyase (fumarate-forming) (MNXR2338_i), EC 4.2.1.2
   H2O + fumarate(2-) ⇌ (S)-malate  (intracellular)
   Genes: fumB [SBG_1295] or fumC [SBG_1296] or fumA [SBG_3741] or MetaCyc_GJAH_1316_MONOMER or MetaCyc_GJAH_1315_MONOMER or MetaCyc_GJAH_3790_MONOMER

4. (S)-malate:NAD+ oxidoreductase (MNXR3464_i), EC 1.1.1.299, 1.1.1.37, 1.1.1.38
   H(+) + NADH(2-) + oxaloacetate ⇌ NAD(+) + (S)-malate  (intracellular)
   Genes: mdh [SBG_2978]

5. succinyl-CoA:malate CoA-transferase (MNXR14596_i), EC 2.8.3.-
   succinyl-CoA(5-) + (S)-malate ⇌ (S)-malyl-CoA + succinate(2-)  (intracellular)
   Genes: sucC [SBG_0632] or sucD [SBG_0633]

6. (S)-3-Hydroxybutanoyl-CoA:NAD+ oxidoreductase (MNXR2899_i), EC 1.1.1.157, 1.1.1.211, 1.1.1.35
   H(+) + NADH(2-) + acetoacetyl-CoA(4-) ⇌ (S)-3-hydroxybutanoyl-CoA(4-) + NAD(+)  (intracellular)
   Genes: fadJ [SBG_2167] or fadB [SBG_3514]

7. (S)-3-Hydroxybutanoyl-CoA hydro-lyase (MNXR1863_i), EC 4.2.1.-, 4.2.1.116, 4.2.1.17, 4.2.1.55
   H2O + crotonoyl-CoA(4-) ⇌ (S)-3-hydroxybutanoyl-CoA(4-)  (intracellular)
   Genes: fadJ [SBG_2167] or fadB [SBG_3514]

8. 5-methyltetrahydrofolate:NAD+ oxidoreductase (MNXR3644_i), EC 1.5.1.20
   H(+) + NADH(2-) + (6R)-5,10-methylenetetrahydrofolate ⇌ 5-methyltetrahydrofolate(2-) + NAD(+)  (intracellular)
   Genes: metF [SBG_3604] or MetaCyc_GJAH_3639_MONOMER

9. isocitrate hydro-lyase (cis-aconitate-forming) (MNXR30609_i), EC 4.2.1.3
   H2O + cis-aconitate(3-) ⇌ isocitrate(3-)  (intracellular)
   Genes: acnB [SBG_0153] or SBG_RS03515 [SBG_0670] or acnA [SBG_1575]

10. Isocitrate:NADP+ oxidoreductase (decarboxylating) (MNXR31729_i), EC 1.1.1.42
   CO(2) + 2-oxoglutarate + NADPH ⇌ NADP(+) + isocitrate(3-)  (intracellular)
   Genes: icd [SBG_1073]

11. 3-hydroxypropionate:NADP+ oxidoreductase (MNXR8993_i), EC 1.1.1.-, 1.1.1.298
   H(+) + 3-oxopropanoate + NADPH ⇌ NADP(+) + 3-hydroxypropanoate  (intracellular)
   Genes: ydfG [SBG_1338]

12. 5,10-methylenetetrahydrofolate:NADP+ oxidoreductase (MNXR3642_i), EC 1.5.1.5
   (6R)-5,10-methylenetetrahydrofolate + NADP(+) ⇌ (6R)-5,10-methenyltetrahydrofolate + NADPH  (intracellular)
   Genes: folD [SBG_0460] or MetaCyc_GJAH_465_MONOMER

13. 5,10-Methenyltetrahydrofolate 5-hydrolase (decyclizing) (MNXR3641_i), EC 3.5.4.9, 6.3.4.3
   H2O + (6R)-5,10-methenyltetrahydrofolate ⇌ H(+) + 10-formyltetrahydrofolate(2-)  (intracellular)
   Genes: folD [SBG_0460] or MetaCyc_GJAH_465_MONOMER

14. Formate:tetrahydrofolate ligase (ADP-forming) (MNXR2319_i), EC 3.5.4.9, 6.3.4.3
   ATP + formate + (6S)-5,6,7,8-tetrahydrofolate ⇌ 10-formyltetrahydrofolate(2-) + ADP + phosphate  (intracellular)
   Genes: purT [SBG_1720] or purN [SBG_2282] or purH [SBG_3650]

15. formate:NADP+ oxidoreductase (MNXR6148_i), EC 1.2.1.2, 1.2.1.43
   formate + NADP(+) ⇌ CO(2) + NADPH  (intracellular)
   Genes: fdnI [SBG_1388] or fdnH [SBG_1389] or fdoI [SBG_3548] or fdxH [SBG_3549] or fdnG [SBG_3550] or fdhF [SBG_3723]

16. phosphate:oxaloacetate carboxy-lyase (adding phosphate;phosphoenolpyruvate-forming) (MNXR4381_i), EC 4.1.1.31
   H(+) + oxaloacetate + phosphate ⇌ CO(2) + H2O + phosphoenolpyruvate  (intracellular)
   Genes: ppc [SBG_3610] or pckA [SBG_3105]

17. pyruvate:ferredoxin 2-oxidoreductase (CoA-acetylating) (MNXR56605_i), EC 1.2.7.-, 1.2.7.1
   H(+) + CO(2) + reduced ferredoxin + acetyl-CoA(4-) ⇌ CoA + oxidized ferredoxin + pyruvate  (intracellular)
   Genes: aceE [SBG_0147] or aceF [SBG_0148] or lpdA [SBG_0149] or SBG_RS03825 [SBG_0729] or pflB [SBG_0827] or pflB [SBG_2878] or nifJ [SBG_1488]

18. 2-oxoglutarate:ferredoxin oxidoreductase (decarboxylating) (MNXR3972_i), EC 1.2.7.3
   2 H(+) + CO(2) + 2 reduced ferredoxin + succinyl-CoA(5-) ⇌ CoA + 2 oxidized ferredoxin + 2-oxoglutarate  (intracellular)
   Genes: lpdA [SBG_0149] or sucA [SBG_0630] or odhB [SBG_0631]

19. ATP:pyruvate,water phosphotransferase (MNXR4414_i), EC 2.7.9.2
   H2O + pyruvate + ATP ⇌ 2 H(+) + AMP + phosphoenolpyruvate + phosphate  (intracellular)
   Genes: ppsA [SBG_1201] or pykF [SBG_1217] or pyk [SBG_1725] or MetaCyc_GJAH_1220_MONOMER

20. citrate hydro-lyase (cis-aconitate-forming) (MNXR443_i), EC 4.2.1.3, 4.2.1.4
   H2O + cis-aconitate(3-) ⇌ citrate  (intracellular)
   Genes: acnB [SBG_0153] or SBG_RS03515 [SBG_0670] or acnA [SBG_1575] or MetaCyc_GJAH_152_MONOMER or MetaCyc_GJAH_684_MONOMER or MetaCyc_GJAH_1585_MONOMER

21. acetyl-CoA:oxaloacetate C-acetyltransferase [(pro-S)-carboxymethyl-forming, ADP-phosphorylating] (MNXR389_i), EC 2.3.3.8, 4.1.3.6
   CoA + citrate + ATP ⇌ acetyl-CoA(4-) + oxaloacetate + ADP + phosphate  (intracellular)
   Genes: SBG_RS03255 [SBG_0624] or citF [SBG_0529] or citE [SBG_0530] or citD [SBG_0531]

22. Acetate:CoA ligase (AMP-forming) (MNXR453_i), EC 6.2.1.1
   diphosphate(3-) + AMP + acetyl-CoA(4-) ⇌ CoA + acetate + ATP  (intracellular)
   Genes: acs [SBG_3718] or MetaCyc_GJAH_3765_MONOMER

23. ATP:acetate phosphotransferase (MNXR390_i), EC 2.7.2.1, 2.7.2.15
   acetyl phosphate(2-) + ADP ⇌ acetate + ATP  (intracellular)
   Genes: ackA [SBG_2123] or MetaCyc_GJAH_2127_MONOMER

24. Acetyl-CoA:acetyl-CoA C-acetyltransferase (MNXR341_i), EC 2.3.1.16, 2.3.1.9
   CoA + acetoacetyl-CoA(4-) ⇌ 2 acetyl-CoA(4-)  (intracellular)
   Genes: SBG_RS13525 [SBG_2624]

25. acetyl-CoA:phosphate acetyltransferase (MNXR4502_i), EC 2.3.1.8
   CoA + acetyl phosphate(2-) ⇌ acetyl-CoA(4-) + phosphate  (intracellular)
   Genes: pta [SBG_2124] or MetaCyc_GJAH_2128_MONOMER

26. Acetyl-CoA:carbon-dioxide ligase (ADP-forming) (MNXR358_i), EC 6.4.1.2
   H(+) + malonyl-CoA(5-) + ADP + phosphate ⇌ acetyl-CoA(4-) + ATP + bicarbonate  (intracellular)
   Genes: accA [SBG_0223] or accD [SBG_2148] or accC [SBG_2997]

27. (R)-Methylmalonyl-CoA CoA-carbonylmutase (MNXR3604_i), EC 5.4.99.2
   succinyl-CoA(5-) ⇌ (R)-methylmalonyl-CoA(5-)  (intracellular)
   Genes: scpA [SBG_2658]

28. 3-Hydroxypropionyl-CoA hydro-lyase (MNXR4458_i), EC 4.2.1.116, 4.2.1.17
   H2O + acryloyl-CoA(4-) ⇌ 3-hydroxypropanoyl-CoA(4-)  (intracellular)
   Genes: fadJ [SBG_2167] or fadB [SBG_3514]

Genes: acs, MetaCyc_GJAH_3765_MONOMER, sucC, sucD, fumB, fumC, fumA, MetaCyc_GJAH_1316_MONOMER, MetaCyc_GJAH_1315_MONOMER, MetaCyc_GJAH_3790_MONOMER, acnB, SBG_RS03515, acnA, MetaCyc_GJAH_152_MONOMER, MetaCyc_GJAH_684_MONOMER, MetaCyc_GJAH_1585_MONOMER, mdh, fadJ, fadB, SBG_RS13525, ydfG, scpA, pta, MetaCyc_GJAH_2128_MONOMER, ackA, MetaCyc_GJAH_2127_MONOMER, icd, ppc, pckA, ppsA, pykF, pyk, MetaCyc_GJAH_1220_MONOMER, accA, accD, accC, sdhC, sdhD, sdhA, sdhB, frdD, frdC, frdB, frdA, metF, MetaCyc_GJAH_3639_MONOMER, folD, MetaCyc_GJAH_465_MONOMER, purT, purN, purH, aceE, aceF, lpdA, SBG_RS03825, pflB, nifJ, SBG_RS03255, citF, citE, citD, sucA, odhB, fdnI, fdnH, fdoI, fdxH, fdnG, fdhF